Generated by homology with MetaCyc database (JunGeng/Microbiota-D3): mixed acid fermentation
Organism: Thomasclavelia ramosa DSM 1402
10 reactions and 10 genes.

1. fumarase;fumarate hydratase;fumarase C;fumarase A;fumarase B (FUMHYDR-RXN), EC 4.2.1.2
   (S)-malate <-> fumarate + H2O  (system)
   Genes: WP_003537279.1

2. alcohol dehydrogenase;ethanol dehydrogenase;NAD-dependent alcohol dehydrogenase;ethanol:NAD+ oxidoreductase (ALCOHOL-DEHYDROG-RXN), EC 1.1.1.1
   ethanol + NAD+ <-> acetaldehyde + NADH + H+  (system)
   Genes: adhE

3. acetaldehyde dehydrogenase (acylating);acetaldehyde dehydrogenase (acetylating);acylating aldehyde dehydrogenase (ACETALD-DEHYDROG-RXN), EC 1.2.1.10
   acetaldehyde + CoA + NAD+ <-> acetyl-CoA + NADH + H+  (system)
   Genes: adhE

4. citrate synthase (CITSYN-RXN), EC 2.3.3.16, 2.3.3.1
   acetyl-CoA + oxaloacetate + H2O -> citrate + CoA + H+  (system)
   Genes: I6I62_RS05095

5. citrate hydro-lyase;citrate dehydratase;citrate hydro-lyase (cis-aconitate-forming);aconitase;aconitate hydratase;Cytoplasmic aconitate hydratase (ACONITATEDEHYDR-RXN)
   citrate <-> cis-aconitate + H2O  (system)
   Genes: I6I62_RS11545

6. D-threo-isocitrate hydro-lyase (cis-aconitate-forming);aconitate hydratase;aconitase (ACONITATEHYDR-RXN)
   cis-aconitate + H2O <-> D-threo-isocitrate  (system)
   Genes: I6I62_RS11545

7. phosphate acetyltransferase;phosphotransacetylase (PHOSACETYLTRANS-RXN), EC 2.3.1.8
   acetyl-CoA + phosphate <-> acetyl phosphate + CoA  (system)
   Genes: I6I62_RS15650

8. acetate kinase (ACETATEKIN-RXN), EC 2.7.2.1
   acetate + ATP <-> acetyl phosphate + ADP  (system)
   Genes: I6I62_RS07205 or I6I62_RS05905

9. pyruvate kinase (PEPDEPHOS-RXN), EC 2.7.1.40
   ADP + phosphoenolpyruvate + H+ -> ATP + pyruvate  (system)
   Genes: pyk or WP_003534505.1

10. D-lactate dehydrogenase (DLACTDEHYDROGNAD-RXN), EC 1.1.1.28
   NADH + H+ + pyruvate -> (R)-lactate + NAD+  (system)
   Genes: WP_003537437.1

Genes: WP_003537279.1, WP_003537437.1, I6I62_RS05095, adhE, I6I62_RS11545, I6I62_RS07205, I6I62_RS05905, I6I62_RS15650, pyk, WP_003534505.1